One subsystem of Path2Models BMID000000142526, a genome-scale metabolic model of Streptococcus agalactiae serotype Ia (strain GD201008-001): 4 reactions and 2 genes.
The model assigns no subsystems; reactions are grouped by the KEGG pathway of their KEGG reaction, so a group may be only a fragment of its pathway. Arrows are two-way because the pipeline did not curate directions.

reaction | equation | compartment | EC | gene rule | PMID
D-glyceraldehyde-3-phosphate aldose-ketose-isomerase | glycerone phosphate <-> D-glyceraldehyde 3-phosphate | intracellular | 5.3.1.1 | A964_0765 | -
1D-myo-Inositol 3-phosphate phosphohydrolase | H2O + 1D-myo-inositol 3-phosphate(2-) <-> myo-inositol + phosphate | intracellular | 3.1.3.25 | A964_0973 | -
1D-myo-Inositol 4-phosphate phosphohydrolase | H2O + 1D-myo-inositol 4-phosphate(2-) <-> myo-inositol + phosphate | intracellular | 3.1.3.25 | A964_0973 | -
1D-myo-Inositol 1-phosphate phosphohydrolase | H2O + 1D-myo-inositol 1-phosphate(2-) <-> myo-inositol + phosphate | intracellular | 3.1.3.25 | A964_0973 | -

Subsystem: Inositol phosphate metabolism